De Novo Triacylglycerol Biosynthesis TG(i-20:0/12:0/a-17:0) (SMP0039881, PW040785)

Organism: Homo sapiens
Category: Metabolic

Summary
A triglyceride (TG, triacylglycerol, TAG, or triacylglyceride) is an ester derived from glycerol and three fatty acids. Triglycerides are the main constituents of body fat in humans and other animals, as well as vegetable fat. They are also present in the blood to enable the bidirectional transference of adipose fat and blood glucose from the liver, and are a major component of human skin oils. (Wikipedia) De novo biosynthesis of triglycerides is also known as the phosphatidic acid pathway, and it is mainly associated with the liver and adipose tissue. All membrane-localized enzymes are coloured dark green in the image. First, dihydroxyacetone phosphate (or glycerone phosphate) from glycolysis is used by the cytosolic enzyme glycerol-3-phosphate dehydrogenase [NAD(+)] to synthesize sn-glycerol 3-phosphate. Second, the mitochondrial outer membrane enzyme glycerol-3-phosphate acyltransferase esterifies an acyl-group to the sn-1 position of sn-glycerol 3-phosphate to form 1-acyl-sn-glycerol 3-phosphate (lysophosphatidic acid or LPA). The next three steps are localized to the endoplasmic reticulum membrane. The enzyme 1-acyl-sn-glycerol-3-phosphate acyltransferase converts LPA into phosphatidic acid (1,2-diacyl-sn-glycerol 3-phosphate) by esterifying an acyl-group to the sn-2 position of the glycerol backbone. Next, magnesium-dependent phosphatidate phosphatase catalyzes the conversion of phosphatidic acid into diacylglycerol. Last, the enzyme diacylglycerol O-acyltransferase synthesizes triacylglycerol from diacylglycerol and a fatty acyl-CoA.

Proteins
Glycerol-3-phosphate acyltransferase 1, mitochondrial (GPAM, Q9HCL2); Glycerol-3-phosphate dehydrogenase [NAD(+)], cytoplasmic (GPD1, P21695); 1-acyl-sn-glycerol-3-phosphate acyltransferase alpha (AGPAT1, Q99943); Diacylglycerol O-acyltransferase 1 (DGAT1, O75907); Phosphatidate phosphatase LPIN1 (LPIN1, Q14693)

Metabolites
Anteisoheptadecanoyl-CoA; Coenzyme A; DG(i-20:0/12:0/0:0); Dihydroxyacetone phosphate; Glycerol 3-phosphate; Hydrogen Ion; Isoeicosanoyl-CoA; LPA(i-20:0/0:0); Lauroyl-CoA; NAD; NADH; PA(i-20:0/12:0); Phosphate; TG(i-20:0/12:0/a-17:0); Water

Steps
1. NADH + Dihydroxyacetone phosphate + Hydrogen Ion => NAD + Glycerol 3-phosphate; catalysed by Glycerol-3-phosphate dehydrogenase [NAD(+)], cytoplasmic (GPD1)
2. Isoeicosanoyl-CoA + Glycerol 3-phosphate => Coenzyme A + LPA(i-20:0/0:0); catalysed by Glycerol-3-phosphate acyltransferase 1, mitochondrial (GPAM)
3. LPA(i-20:0/0:0) + Lauroyl-CoA => Coenzyme A + PA(i-20:0/12:0); catalysed by 1-acyl-sn-glycerol-3-phosphate acyltransferase alpha (AGPAT1)
4. Water + PA(i-20:0/12:0) => DG(i-20:0/12:0/0:0) + Phosphate; catalysed by Phosphatidate phosphatase LPIN1 (LPIN1)
5. Anteisoheptadecanoyl-CoA + DG(i-20:0/12:0/0:0) => Coenzyme A + TG(i-20:0/12:0/a-17:0); catalysed by Diacylglycerol O-acyltransferase 1 (DGAT1)

Linked pathways
Glycolysis via Dihydroxyacetone phosphate

References
PMID 18238778, PMID 21873652, PMID 16214399, PMID 8944226, PMID 24549054, PMID 7772607, PMID 14702039, PMID 17974005